A KEGG organism pathway
Organism: Limnohabitans sp. INBF002 (Prokaryotes > Bacteria > Betaproteobacteria > Limnohabitans)
Genes are placed on KEGG's reference pathway by orthology. The organism may not use every step.
Only part of this genome's gene assignments is listed here.

[Reaction sequence 1]
Step 1: L-Glutamate => gamma-L-Glutamyl-L-cysteine. ATP + L-Glutamate + L-Cysteine <=> ADP + Orthophosphate + gamma-L-Glutamyl-L-cysteine (R00894, EC 6.3.2.2). Catalysed by glutamate---cysteine ligase: gshA (LINBF2_23970).
Step 2: gamma-L-Glutamyl-L-cysteine => Glutathione. ATP + gamma-L-Glutamyl-L-cysteine + Glycine <=> ADP + Orthophosphate + Glutathione (R00497, EC 6.3.2.3). Catalysed by glutathione synthase: gshB (LINBF2_23950).

[Further reactions]
- Glutathione => Glutathione disulfide. Hydrogen peroxide + 2 Glutathione <=> Glutathione disulfide + 2 H2O (R00274, EC 1.11.1.9). Catalysed by glutathione peroxidase: gpo (LINBF2_00490), LINBF2_24900.
- Glutathione => Cys-Gly + L-Glutamate. Glutathione + H2O <=> Cys-Gly + L-Glutamate (R00494, EC 3.4.19.13). Catalysed by gamma-glutamyltranspeptidase / glutathione hydrolase: LINBF2_20920.
- Cys-Gly => Glycine + L-Cysteine. Cys-Gly + H2O <=> L-Cysteine + Glycine (R00899, EC 3.4.11.1, 3.4.11.2). Catalysed by leucyl aminopeptidase: pepA (LINBF2_14600); aminopeptidase N: pepN (LINBF2_06760).
- Glutathione + L-Amino acid => (5-L-Glutamyl)-L-amino acid + Cys-Gly. Glutathione + L-Amino acid <=> Cys-Gly + (5-L-Glutamyl)-L-amino acid (R01262, EC 2.3.2.2). Catalysed by gamma-glutamyltranspeptidase / glutathione hydrolase: LINBF2_20920.
- R-S-Glutathione => R-S-Cysteinylglycine + L-Glutamate. R-S-Glutathione + H2O <=> R-S-Cysteinylglycine + L-Glutamate (R03916, EC 2.3.2.2). Catalysed by gamma-glutamyltranspeptidase / glutathione hydrolase: LINBF2_20920.
- R-S-Cysteinylglycine => S-Substituted L-cysteine + Glycine. R-S-Cysteinylglycine + H2O <=> S-Substituted L-cysteine + Glycine (R04951, EC 3.4.11.1, 3.4.11.2). Catalysed by leucyl aminopeptidase: pepA; aminopeptidase N: pepN.
- NADP+ => NADPH. Isocitrate + NADP+ <=> 2-Oxoglutarate + CO2 + NADPH + H+ (R00267, EC 1.1.1.42). Catalysed by isocitrate dehydrogenase: icdA (LINBF2_13440), icd2 (LINBF2_15240).
- NADP+ => NADPH. beta-D-Glucose 6-phosphate + NADP+ <=> D-Glucono-1,5-lactone 6-phosphate + NADPH + H+ (R02736, EC 1.1.1.363, 1.1.1.49). Catalysed by glucose-6-phosphate 1-dehydrogenase: zwf (LINBF2_12290).

This pathway is Glutathione metabolism - Limnohabitans sp. INBF002.
KEGG pathway limi00480
Class: Metabolism > Metabolism of other amino acids

[Modules complete in this genome]
- Glutathione biosynthesis, glutamate => glutathione (M00118)
